Aminobenzoate degradation - Helicobacter pylori F32
KEGG pathway heq00627
Organism: Helicobacter pylori F32 (Prokaryotes > Bacteria > Campylobacterota > Helicobacter)
Genes are placed on KEGG's reference pathway by orthology. The organism may not use every step.
Class: Metabolism > Xenobiotics biodegradation and metabolism

Reactions:
- Phenol => 4-Hydroxybenzoate. 4-Hydroxybenzoate <=> Phenol + CO2 (R01238, EC 4.1.1.61). Catalysed by flavin prenyltransferase: ubiD (HPF32_1363).
- Benzamide => Benzoate. Benzamide + H2O <=> Benzoate + Ammonia (R05590, EC 3.5.1.4). Catalysed by amidase: amiE (HPF32_0304).
